P2_A3 (Mvgnu/glyclact): Inorganic Ion Transport and Metabolism
Organism: an organism or community that the file does not name
100 reactions and 101 genes.
The model file names no subsystems; reactions are grouped by the subsystem or pathway that their identifiers have in BiGG, VMH, KEGG or MetaCyc, so a group may be only a fragment of its pathway.

1. Silver transport out via proton antiport
   Silver [cytosol] + H+ [extracellular space] => Silver [extracellular space] + H+ [cytosol]
   Genes: (JCDJINHA_01911 and JCDJINHA_01912 and JCDJINHA_01914) or (JCDJINHA_01911 and JCDJINHA_01912 and JCDJINHA_01913 and JCDJINHA_01914)

2. Arsenate reductase, EC 1.20.4.1
   Arsenate + 2 Reduced glutathione + 2 H+ => Arsenite + Oxidized glutathione + H2O  (cytosol)
   Genes: JCDJINHA_01135 or JCDJINHA_03859

3. Calcium (Ca+2) transport out via proton antiport (periplasm)
   Calcium [cytosol] + H+ [periplasm] => Calcium [periplasm] + H+ [cytosol]
   Genes: JCDJINHA_00034

4. Calcium / sodium antiporter (1:1)
   Calcium [cytosol] + Sodium [periplasm] <=> Calcium [periplasm] + Sodium [cytosol]
   Genes: JCDJINHA_04053

5. Cuprous Oxidase (Cu+1), EC 1.16.3
   4 Cu+ + 4 H+ + O2 => 4 Copper + 2 H2O  (periplasm)
   Genes: JCDJINHA_03255

6. Copper transport in via permease (no H+)
   Copper [periplasm] => Copper [cytosol]
   Genes: JCDJINHA_01468

7. Copper (Cu+2) ABC transporter (periplasm), EC 3.6.3.4
   ATP [cytosol] + Copper [cytosol] + H2O [cytosol] => ADP [cytosol] + Copper [periplasm] + H+ [cytosol] + Phosphate [cytosol]
   Genes: JCDJINHA_03493

8. Cyanide sulfurtransferase (periplasmic), EC 2.8.1.1
   Hydrogen cyanide + Thiosulfate => H+ + Sulfite + Thiocyanate  (periplasm)
   Genes: JCDJINHA_02150

9. 23dhbsz3  Fe III import
   2-3-dihydroxybenzoylserine trimer-Fe-III [extracellular space] + H+ [periplasm] => 2-3-dihydroxybenzoylserine trimer-Fe-III [periplasm] + H+ [cytosol]
   Genes: (JCDJINHA_01503 and JCDJINHA_01504 and JCDJINHA_03787) or (JCDJINHA_00622 and JCDJINHA_01503 and JCDJINHA_01504 and JCDJINHA_03787) or (JCDJINHA_00846 and JCDJINHA_01503 and JCDJINHA_01504 and JCDJINHA_03787)

10. 23dhbsz3 Fe III transport via ABC system periplasm
   ATP [cytosol] + 2-3-dihydroxybenzoylserine trimer-Fe-III [periplasm] + H2O [cytosol] => ADP [cytosol] + 2-3-dihydroxybenzoylserine trimer-Fe-III [cytosol] + H+ [cytosol] + Phosphate [cytosol]
   Genes: JCDJINHA_00850 and JCDJINHA_00851 and JCDJINHA_00852 and JCDJINHA_00854

11. Fe(III)-(2,3-dihydroxybenzoylserine)3 reductase via NADPH
   2 2-3-dihydroxybenzoylserine trimer-Fe-III + NADPH => 2 2-3-dihydroxybenzoylserine trimer + 2 Fe2+ + 3 H+ + NADP+  (cytosol)
   Genes: JCDJINHA_01414

12. 23DHBS polymer hydrolase
   2-3-dihydroxybenzoylserine trimer + H2O => 2-3-dihydroxybenzoylserine dimer + 2,3-dihydroxybenzoylserine + H+  (cytosol)
   Genes: JCDJINHA_00847

13. 23DHBS polymer hydrolase
   2-3-dihydroxybenzoylserine dimer + H2O => 2 2,3-dihydroxybenzoylserine + H+  (cytosol)
   Genes: JCDJINHA_00847

14. Iron (Fe+2) transport out via proton antiport (periplasm)
   Fe2+ [cytosol] + H+ [periplasm] => Fe2+ [periplasm] + H+ [cytosol]
   Genes: JCDJINHA_04456

15. Iron (II) transport via ABC system (periplasm)
   ATP [cytosol] + Fe2+ [periplasm] + H2O [cytosol] => ADP [cytosol] + Fe2+ [cytosol] + H+ [cytosol] + Phosphate [cytosol]
   Genes: JCDJINHA_03544 or JCDJINHA_03899 or JCDJINHA_03950

16. Iron (II) transport in via proton symport (periplasm)
   Fe2+ [periplasm] + H+ [periplasm] => Fe2+ [cytosol] + H+ [cytosol]
   Genes: JCDJINHA_00779

17. Iron (+2) transport in via permease (no H+)
   Fe2+ [periplasm] => Fe2+ [cytosol]
   Genes: JCDJINHA_01468

18. Ferroxidase, EC 1.16.3.1
   4 Fe2+ + 4 H+ + O2 => 4 Iron (Fe3+) + 2 H2O  (periplasm)
   Genes: JCDJINHA_03255 or JCDJINHA_04783

19. Iron (III) transport via ABC system (periplasm to cytoplasm), EC 3.6.3.30
   ATP [cytosol] + Iron (Fe3+) [periplasm] + H2O [cytosol] => ADP [cytosol] + Iron (Fe3+) [cytosol] + H+ [cytosol] + Phosphate [cytosol]
   Genes: JCDJINHA_01624 or JCDJINHA_01625

20. Fe3dhbzs3 Fe III reduction and offloading
   FADH2 + 2 2-3-dihydroxybenzoylserine trimer-Fe-III => 2 2-3-dihydroxybenzoylserine trimer + FAD + 2 Fe2+ + 4 H+  (cytosol)
   Genes: JCDJINHA_00847

21. Fe3dhbzs3 Fe III reduction and offloading
   2 2-3-dihydroxybenzoylserine trimer-Fe-III + Reduced FMN => 2 2-3-dihydroxybenzoylserine trimer + 2 Fe2+ + FMN C17H19N4O9P + 4 H+  (cytosol)
   Genes: JCDJINHA_00847

22. Fe3dhbzs3 Fe III reduction and offloading
   2 2-3-dihydroxybenzoylserine trimer-Fe-III + Reduced riboflavin => 2 2-3-dihydroxybenzoylserine trimer + 2 Fe2+ + 4 H+ + Riboflavin C17H20N4O6  (cytosol)
   Genes: JCDJINHA_00847

23. FMNH2-dependent monooxygenase, EC 1.14.14.5
   Reduced FMN + Isethionic acid + O2 => FMN C17H19N4O9P + Glycolaldehyde + H2O + H+ + Sulfite  (cytosol)
   Genes: JCDJINHA_01245 or JCDJINHA_01827

24. FMNH2-dependent monooxygenase (methanesulfonate), EC 1.14.14.34, 1.14.14.5
   Reduced FMN + Methanesulfonate + O2 => Formaldehyde + FMN C17H19N4O9P + H2O + H+ + Sulfite  (cytosol)
   Genes: JCDJINHA_01245

25. FMNH2-dependent monooxygenase (ethanesulfonate)
   Ethanesulfonate + Reduced FMN + O2 => Acetaldehyde + FMN C17H19N4O9P + H2O + H+ + Sulfite  (cytosol)
   Genes: JCDJINHA_01245

26. FMNH2-dependent monooxygenase (butanesulfonate), EC 1.14.14.5
   Butanesulfonate + Reduced FMN + O2 => Butanal + FMN C17H19N4O9P + H2O + H+ + Sulfite  (cytosol)
   Genes: JCDJINHA_01245

27. FMNH2-dependent monooxygenase (sulfoacetate)
   Reduced FMN + O2 + Sulfoacetate => FMN C17H19N4O9P + Glyoxylate + H2O + H+ + Sulfite  (cytosol)
   Genes: JCDJINHA_01245

28. Ferric-dicitrate reductase via nadph
   2 Fe(III)dicitrate + NADPH => 4 Citrate + 2 Fe2+ + H+ + NADP+  (cytosol)
   Genes: JCDJINHA_01414

29. Staphyloferrin A synthase
   2 ATP + 2 Citrate + 3 H+ + Ornithine => 2 AMP + 2 Diphosphate + Staphyloferrin A  (cytosol)

30. Iron transport from ferric-dicitrate via ABC system (periplasm)
   ATP [cytosol] + Fe(III)dicitrate [periplasm] + H2O [cytosol] => ADP [cytosol] + 2 Citrate [cytosol] + Iron (Fe3+) [cytosol] + H+ [cytosol] + Phosphate [cytosol]
   Genes: JCDJINHA_01481 or JCDJINHA_01859 or JCDJINHA_03158

31. Ferric 2,3-dihydroxybenzoylserine transport via ABC system (periplasm)
   ATP [cytosol] + Ferric 2,3-dihydroxybenzoylserine [periplasm] + H2O [cytosol] => ADP [cytosol] + Ferric 2,3-dihydroxybenzoylserine [cytosol] + H+ [cytosol] + Phosphate [cytosol]
   Genes: JCDJINHA_00850 and JCDJINHA_00851 and JCDJINHA_00852 and JCDJINHA_00854

32. Release of Fe(III) from ferric 2,3-dihydroxybenzoylserine
   Ferric 2,3-dihydroxybenzoylserine => 2,3-dihydroxybenzoylserine + Iron (Fe3+)  (cytosol)

33. Fe-enterobactin transport via ABC system (periplasm), EC 3.6.3.34
   ATP [cytosol] + Fe-enterobactin [periplasm] + H2O [cytosol] => ADP [cytosol] + Fe-enterobactin [cytosol] + H+ [cytosol] + Phosphate [cytosol]
   Genes: JCDJINHA_00850 and JCDJINHA_00851 and JCDJINHA_00852 and JCDJINHA_00854

34. Enterochelin Esterase (Fe containing)
   Fe-enterobactin + 3 H2O => 3 2,3-dihydroxybenzoylserine + Iron (Fe3+) + 2 H+  (cytosol)
   Genes: JCDJINHA_00847

35. Enterochelin Esterase (Fe containing)
   Fe-enterobactin + H2O + H+ => 2-3-dihydroxybenzoylserine trimer-Fe-III  (cytosol)
   Genes: JCDJINHA_00847

36. Fe-enterobactin reduction (Fe(III)-unloading)
   FADH2 + 2 Fe-enterobactin => 2 Enterochelin + FAD + 2 Fe2+ + 2 H+  (cytosol)
   Genes: JCDJINHA_00847

37. Enterochelin Esterase, EC 3.1.1
   Enterochelin + 3 H2O => 3 2,3-dihydroxybenzoylserine + 2 H+  (cytosol)
   Genes: JCDJINHA_00847

38. Enterobactin hydrolase
   Enterochelin + H2O => 2-3-dihydroxybenzoylserine trimer  (cytosol)
   Genes: JCDJINHA_00847

39. Fe-enterobactin reduction (Fe(III)-unloading)
   2 Fe-enterobactin + Reduced FMN => 2 Enterochelin + 2 Fe2+ + FMN C17H19N4O9P + 2 H+  (cytosol)
   Genes: JCDJINHA_00847

40. Fe-enterobactin reduction (Fe(III)-unloading)
   2 Fe-enterobactin + Reduced riboflavin => 2 Enterochelin + 2 Fe2+ + 2 H+ + Riboflavin C17H20N4O6  (cytosol)
   Genes: JCDJINHA_00847

41. Fe-enterobactin reduction via nadph
   2 Fe-enterobactin + NADPH => 2 Enterochelin + 2 Fe2+ + H+ + NADP+  (cytosol)
   Genes: JCDJINHA_01414

42. Enterochelin transport (secretion periplasm)
   Enterochelin [periplasm] + H+ [periplasm] => Enterochelin [extracellular space] + H+ [cytosol]
   Genes: JCDJINHA_01472

43. Ferroxamine transport via ABC system (periplasm)
   ATP [cytosol] + Generic ferrioxamine-Fe-III [periplasm] + H2O [cytosol] => ADP [cytosol] + Generic ferrioxamine-Fe-III [cytosol] + H+ [cytosol] + Phosphate [cytosol]
   Genes: JCDJINHA_01859 or JCDJINHA_03158 or (JCDJINHA_03233 and JCDJINHA_03234 and JCDJINHA_03235)

44. Ferroxamine reductase
   FADH2 + 2 Generic ferrioxamine-Fe-III => FAD + 2 Fe2+ + 2 Ferroxamine minus Fe(3) + 2 H+  (cytosol)
   Genes: JCDJINHA_02944 or JCDJINHA_04617

45. Ferroxamine (minus Fe3) secretion (to periplasm)
   Ferroxamine minus Fe(3) [cytosol] + H+ [periplasm] => Ferroxamine minus Fe(3) [periplasm] + H+ [cytosol]

46. Ferroxamine (minus Fe3) secretion (to extracellular)
   Ferroxamine minus Fe(3) [periplasm] + H+ [periplasm] => Ferroxamine minus Fe(3) [extracellular space] + H+ [cytosol]

47. Ferroxamine reductase
   2 Generic ferrioxamine-Fe-III + Reduced FMN => 2 Fe2+ + 2 Ferroxamine minus Fe(3) + FMN C17H19N4O9P + 2 H+  (cytosol)
   Genes: JCDJINHA_02944 or JCDJINHA_04617

48. Ferroxamine reductase
   2 Generic ferrioxamine-Fe-III + Reduced riboflavin => 2 Fe2+ + 2 Ferroxamine minus Fe(3) + 2 H+ + Riboflavin C17H20N4O6  (cytosol)
   Genes: JCDJINHA_02944 or JCDJINHA_04617

49. Mercury (Hg+2) ABC transporter (periplasm)
   ATP [cytosol] + H2O [cytosol] + Mercury charged 2 [cytosol] => ADP [cytosol] + H+ [cytosol] + Mercury charged 2 [periplasm] + Phosphate [cytosol]
   Genes: JCDJINHA_03493

50. Mercury (Hg+2) transport out via proton antiport (periplasm)
   H+ [periplasm] + Mercury charged 2 [cytosol] => H+ [cytosol] + Mercury charged 2 [periplasm]
   Genes: JCDJINHA_04456

51. Magnesium (+2) transport in via diffusion
   Magnesium [periplasm] => Magnesium [cytosol]
   Genes: JCDJINHA_00662 or JCDJINHA_04642

52. Magnesium (Mg+2) ABC transporter (ubtake, periplasm), EC 3.6.3.2
   ATP [cytosol] + H2O [cytosol] + Magnesium [periplasm] => ADP [cytosol] + H+ [cytosol] + Magnesium [cytosol] + Phosphate [cytosol]
   Genes: JCDJINHA_01336 or JCDJINHA_02826

53. Molybdate transport via ABC system (periplasm), EC 3.6.3.29
   ATP [cytosol] + H2O [cytosol] + Molybdate [periplasm] => ADP [cytosol] + H+ [cytosol] + Molybdate [cytosol] + Phosphate [cytosol]
   Genes: JCDJINHA_01624 or JCDJINHA_02151 or (JCDJINHA_01002 and JCDJINHA_01003) or (JCDJINHA_01002 and JCDJINHA_01003 and JCDJINHA_01004) or (JCDJINHA_03828 and JCDJINHA_03829 and JCDJINHA_03830 and JCDJINHA_03831) or (JCDJINHA_03828 and JCDJINHA_03829 and JCDJINHA_03830 and JCDJINHA_04454)

54. Nitrious oxide transport (diffusion)
   Nitrous oxide [periplasm] <=> Nitrous oxide [cytosol]
   Genes: none (spontaneous)

55. Sodium proton antiporter (H:NA is 1.5) (periplasm)
   3 H+ [periplasm] + 2 Sodium [cytosol] => 3 H+ [cytosol] + 2 Sodium [periplasm]
   Genes: JCDJINHA_00104

56. Sodium proton antiporter (H:NA is 2) (periplasm)
   2 H+ [periplasm] + Sodium [cytosol] => 2 H+ [cytosol] + Sodium [periplasm]
   Genes: JCDJINHA_03357

57. Sodium transport out via proton antiport (cytoplasm to periplasm)
   H+ [periplasm] + Sodium [cytosol] => H+ [cytosol] + Sodium [periplasm]
   Genes: JCDJINHA_00034 or JCDJINHA_00644 or JCDJINHA_01130

58. Ammonia reversible transport (periplasm)
   Ammonium [periplasm] <=> Ammonium [cytosol]
   Genes: JCDJINHA_02555 (can also be spontaneous)

59. NO transport (diffusion)
   Nitric oxide [periplasm] <=> Nitric oxide [cytosol]
   Genes: none (spontaneous)

60. O2 transport via diffusion (periplasm)
   O2 [periplasm] <=> O2 [cytosol]
   Genes: none (spontaneous)

61. Phosphate reversible transport via symport (periplasm)
   H+ [periplasm] + Phosphate [periplasm] => H+ [cytosol] + Phosphate [cytosol]
   Genes: JCDJINHA_03446

62. Phosphate export via facillated diffusion (periplasm)
   Phosphate [cytosol] => Phosphate [periplasm]
   Genes: JCDJINHA_04407

63. Phosphate transport via ABC system (uptake, periplasm), EC 3.6.3.27
   ATP [cytosol] + H2O [cytosol] + Phosphate [periplasm] => ADP [cytosol] + H+ [cytosol] + 2 Phosphate [cytosol]
   Genes: JCDJINHA_02974 and JCDJINHA_02975 and JCDJINHA_02976 and JCDJINHA_02977

64. Salmochelin S4 Fe III transport via ABC system periplasm
   ATP [cytosol] + H2O [cytosol] + Salmochelin-S4-Fe-III [periplasm] => ADP [cytosol] + H+ [cytosol] + Phosphate [cytosol] + Salmochelin-S4-Fe-III [cytosol]
   Genes: JCDJINHA_00850 and JCDJINHA_00851 and JCDJINHA_00852 and JCDJINHA_00854

65. Salmochelin S4 Fe III reduction Fe III unloading
   Reduced riboflavin + 2 Salmochelin-S4-Fe-III => 2 Fe2+ + 4 H+ + Riboflavin C17H20N4O6 + 2 Salmochelin-S4  (cytosol)

66. Salmochelin s4 hydrolase
   H2O + Salmochelin-S4 => Salmochelin-S2  (periplasm)

67. Salmochelin s2 secretion
   Salmochelin-S2 [periplasm] => Salmochelin-S2 [extracellular space]

68. Selenite transport via diffusion, cytosol
   Selenite [extracellular space] <=> Selenite [cytosol]

69. Selenatenate transport via ABC system (periplasm)
   ATP [cytosol] + H2O [cytosol] + Selenate [periplasm] => ADP [cytosol] + H+ [cytosol] + Phosphate [cytosol] + Selenate [cytosol]
   Genes: JCDJINHA_02372 or JCDJINHA_02373 or (JCDJINHA_03828 and JCDJINHA_03829 and JCDJINHA_03830 and JCDJINHA_03831) or (JCDJINHA_03828 and JCDJINHA_03829 and JCDJINHA_03830 and JCDJINHA_04454)

70. Selenate reductase
   Menaquinol 8 + Selenate => H2O + Menaquinone 8 + Selenite  (cytosol)
   Genes: (JCDJINHA_01209 and JCDJINHA_02380) or (JCDJINHA_02380 and JCDJINHA_02381) or (JCDJINHA_02380 and JCDJINHA_02382) or (JCDJINHA_01209 and JCDJINHA_02380 and JCDJINHA_02382)

71. Selenate transport via proton symport (periplasm)
   2 H+ [periplasm] + Selenate [periplasm] => 2 H+ [cytosol] + Selenate [cytosol]
   Genes: JCDJINHA_03828 and JCDJINHA_03829 and JCDJINHA_03830 and JCDJINHA_03831

72. Selenite ABC transporter (periplasm)
   ATP [cytosol] + H2O [cytosol] + Selenite [periplasm] => ADP [cytosol] + H+ [cytosol] + Phosphate [cytosol] + Selenite [cytosol]
   Genes: (JCDJINHA_03828 and JCDJINHA_03829 and JCDJINHA_03830 and JCDJINHA_03831) or (JCDJINHA_03828 and JCDJINHA_03829 and JCDJINHA_03830 and JCDJINHA_04454)

73. Selenite transport via proton symport (periplasm)
   H+ [periplasm] + Selenite [periplasm] => H+ [cytosol] + Selenite [cytosol]
   Genes: JCDJINHA_03828 and JCDJINHA_03829 and JCDJINHA_03830 and JCDJINHA_03831

74. Sulfate transport in via proton symport (periplasm to cytoplasm)
   H+ [periplasm] + Sulfate [periplasm] => H+ [cytosol] + Sulfate [cytosol]
   Genes: JCDJINHA_00044 or JCDJINHA_03821

75. Sulfate transport via ABC system (periplasm), EC 3.6.3.25
   ATP [cytosol] + H2O [cytosol] + Sulfate [periplasm] => ADP [cytosol] + H+ [cytosol] + Phosphate [cytosol] + Sulfate [cytosol]
   Genes: JCDJINHA_01624 or JCDJINHA_02151 or JCDJINHA_02373 or (JCDJINHA_01002 and JCDJINHA_01003) or (JCDJINHA_01002 and JCDJINHA_01003 and JCDJINHA_01004) or (JCDJINHA_03828 and JCDJINHA_03829 and JCDJINHA_03830 and JCDJINHA_03831) or (JCDJINHA_03828 and JCDJINHA_03829 and JCDJINHA_03830 and JCDJINHA_04454)

76. Thiosulfate transport via ABC system (periplasm), EC 3.6.3.25
   ATP [cytosol] + H2O [cytosol] + Thiosulfate [periplasm] => ADP [cytosol] + H+ [cytosol] + Phosphate [cytosol] + Thiosulfate [cytosol]
   Genes: JCDJINHA_01624 or JCDJINHA_02151 or JCDJINHA_02373 or (JCDJINHA_03828 and JCDJINHA_03829 and JCDJINHA_03830 and JCDJINHA_03831) or (JCDJINHA_03828 and JCDJINHA_03829 and JCDJINHA_03830 and JCDJINHA_04454)

77. Cadmium (Cd+2) ABC transporter (periplasm), EC 3.6.3.3, 3.6.3.46
   ATP [cytosol] + Cadmium [cytosol] + H2O [cytosol] => ADP [cytosol] + Cadmium [periplasm] + H+ [cytosol] + Phosphate [cytosol]
   Genes: JCDJINHA_03493

78. Cadmium (+2) transport in via permease (no H+)
   Cadmium [periplasm] => Cadmium [cytosol]
   Genes: JCDJINHA_01468

79. Cadmium (Cd+2) transport out via proton antiport (periplasm)
   Cadmium [cytosol] + H+ [periplasm] => Cadmium [periplasm] + H+ [cytosol]
   Genes: JCDJINHA_00991 or JCDJINHA_04456

80. Chloride transport out via proton antiport (2:1) (periplasm)
   2 Chloride [cytosol] + H+ [periplasm] => 2 Chloride [periplasm] + H+ [cytosol]
   Genes: JCDJINHA_00775 or JCDJINHA_02361 or JCDJINHA_03231

81. Chloride ion transport in via diffusion (periplasm)
   Chloride [periplasm] => Chloride [cytosol]
   Genes: JCDJINHA_02361

82. Cobalt (Co+2) ABC transporter (periplasm)
   ATP [cytosol] + Co2+ [cytosol] + H2O [cytosol] => ADP [cytosol] + Co2+ [periplasm] + H+ [cytosol] + Phosphate [cytosol]
   Genes: JCDJINHA_03158 or JCDJINHA_03493

83. Cobalt transport in via permease (no H+)
   Co2+ [periplasm] => Co2+ [cytosol]
   Genes: JCDJINHA_01468 or JCDJINHA_04642

84. Cobalt (Co+2) transport out via proton antiport (periplasm)
   Co2+ [cytosol] + H+ [periplasm] => Co2+ [periplasm] + H+ [cytosol]
   Genes: JCDJINHA_00991 or JCDJINHA_04456

85. Potassium ABC transporter (periplasm), EC 3.6.3.10, 3.6.3.12
   ATP [cytosol] + H2O [cytosol] + Potassium [periplasm] => ADP [cytosol] + H+ [cytosol] + Potassium [cytosol] + Phosphate [cytosol]
   Genes: JCDJINHA_00949 or JCDJINHA_00951 or (JCDJINHA_00950 and JCDJINHA_00951 and JCDJINHA_00952)

86. Potassium transport out via proton antiport (periplasm)
   H+ [periplasm] + Potassium [cytosol] => H+ [cytosol] + Potassium [periplasm]
   Genes: JCDJINHA_00034 or JCDJINHA_00099 or JCDJINHA_00644 or JCDJINHA_01130 or JCDJINHA_02593 or JCDJINHA_03335 or JCDJINHA_03596

87. Potassium transport in via proton symport (periplasm)
   H+ [periplasm] + Potassium [periplasm] => H+ [cytosol] + Potassium [cytosol]
   Genes: JCDJINHA_02955 or JCDJINHA_04817 or (JCDJINHA_03696 and JCDJINHA_04817) or (JCDJINHA_04612 and JCDJINHA_04817) or (JCDJINHA_01496 and JCDJINHA_03696 and JCDJINHA_04817) or (JCDJINHA_03696 and JCDJINHA_04612 and JCDJINHA_04817)

88. Manganese (Mn+2) transport out via proton antiport (periplasm)
   H+ [periplasm] + Manganese [cytosol] => H+ [cytosol] + Manganese [periplasm]
   Genes: JCDJINHA_00991 or JCDJINHA_04456

89. Manganese transport in via permease (no H+)
   Manganese [periplasm] => Manganese [cytosol]
   Genes: JCDJINHA_01468

90. Manganese Mn2 transport via ABC system periplasm, EC 3.6.3.35
   ATP [cytosol] + H2O [cytosol] + Manganese [periplasm] => ADP [cytosol] + H+ [cytosol] + Manganese [cytosol] + Phosphate [cytosol]
   Genes: JCDJINHA_01776 or JCDJINHA_03383

91. Nickle (Ni+2) ABC transporter (periplasm), EC 3.6.3.24
   ATP [cytosol] + H2O [cytosol] + Nickel [cytosol] => ADP [cytosol] + H+ [cytosol] + Nickel [periplasm] + Phosphate [cytosol]
   Genes: JCDJINHA_03493

92. Nickel (+2) transport in via permease (no H+)
   Nickel [periplasm] => Nickel [cytosol]
   Genes: JCDJINHA_01764 or JCDJINHA_04642

93. Nickle (Ni+2) transport out via proton antiport (periplasm)
   H+ [periplasm] + Nickel [cytosol] => H+ [cytosol] + Nickel [periplasm]
   Genes: JCDJINHA_00991 or JCDJINHA_04456

94. Nickel transport via ABC system (uptake, periplasm), EC 3.6.3.24
   ATP [cytosol] + H2O [cytosol] + Nickel [periplasm] => ADP [cytosol] + H+ [cytosol] + Nickel [cytosol] + Phosphate [cytosol]
   Genes: JCDJINHA_02826 or JCDJINHA_03158

95. Nitrite transport in via proton symport, reversible (periplasm)
   H+ [periplasm] + Nitrite [periplasm] => H+ [cytosol] + Nitrite [cytosol]
   Genes: JCDJINHA_00019

96. Nitrate transport in via nitrite antiport (periplasm)
   Nitrite [cytosol] + Nitrate [periplasm] => Nitrite [periplasm] + Nitrate [cytosol]
   Genes: JCDJINHA_00019 or JCDJINHA_01843

97. Zinc (Zn+2) ABC transporter, efflux (periplasm), EC 3.6.3.5
   ATP [cytosol] + H2O [cytosol] + Zinc [cytosol] => ADP [cytosol] + H+ [cytosol] + Phosphate [cytosol] + Zinc [periplasm]
   Genes: JCDJINHA_03493

98. Zinc transport in via permease (no H+)
   Zinc [periplasm] => Zinc [cytosol]
   Genes: JCDJINHA_01468

99. Zinc (Zn+2) transport out via proton antiport (periplasm)
   H+ [periplasm] + Zinc [cytosol] => H+ [cytosol] + Zinc [periplasm]
   Genes: JCDJINHA_00991 or JCDJINHA_04456

100. Zinc (Zn+2) transport via ABC system (periplasm), EC 3.6.3.5
   ATP [cytosol] + H2O [cytosol] + Zinc [periplasm] => ADP [cytosol] + H+ [cytosol] + Phosphate [cytosol] + Zinc [cytosol]
   Genes: JCDJINHA_01253 or JCDJINHA_03383 or JCDJINHA_03594 or (JCDJINHA_00171 and JCDJINHA_00174) or (JCDJINHA_00171 and JCDJINHA_00173 and JCDJINHA_00174)